Cysteine and methionine metabolism in Anaerotignum lactatifermentans
Subsystem of 160404.0 (lanl/friendlyNets), a genome-scale metabolic model of Anaerotignum lactatifermentans. It holds 17 reactions and 14 genes.
The model file names no subsystems; reactions are grouped by the subsystem or pathway that their identifiers have in BiGG, VMH, KEGG or MetaCyc, so a group may be only a fragment of its pathway.

1. acetyl-CoA:L-serine O-acetyltransferase, EC 2.3.1.30
   Acetyl-CoA + L-Serine → CoA + O-Acetyl-L-serine  (cytosol)
   Genes: SHK11998.1

2. O3-acetyl-L-serine:hydrogen-sulfide 2-amino-2-carboxyethyltransferase, EC 2.5.1.47, 2.5.1.65
   H2S + O-Acetyl-L-serine → Acetate + L-Cysteine  (cytosol)
   Genes: SHK36562.1

3. L-Cysteine:2-oxoglutarate aminotransferase, EC 2.6.1.1, 2.6.1.3
   2-Oxoglutarate + L-Cysteine ⇌ Mercaptopyruvate + L-Glutamate  (cytosol)
   Genes: SHK14892.1 or SHJ79284.1 or SHK12262.1 or SHK12961.1 or SHK45279.1 or SHJ98702.1

4. O-Succinyl-L-homoserine succinate-lyase (adding cysteine), EC 2.5.1.48, 4.2.99.9
   L-Cysteine + O-Succinyl-L-homoserine ⇌ (2R)-2-azaniumyl-4-{[(2R)-2-azaniumyl-2-carboxylatoethyl]sulfanyl}butanoate + Succinate + H+  (cytosol)
   Genes: SHK86094.1

5. O3-acetyl-L-serine:L-homocysteine S-(2-amino-2-carboxyethyl)transferase, EC 2.5.1.134
   Homocysteine + O-Acetyl-L-serine → Acetate + H+ + (2R)-2-azaniumyl-4-{[(2R)-2-azaniumyl-2-carboxylatoethyl]sulfanyl}butanoate  (cytosol)

6. Methylthioadenosine methylthioribohydrolase, EC 3.2.2.16, 3.2.2.9
   5-Methylthioadenosine + H2O ⇌ Adenine + 5-Methylthio-D-ribose  (cytosol)
   Genes: SHK85175.1 and SHK85175.1

7. S-Adenosyl-L-homocysteine homocysteinylribohydrolase, EC 3.2.2.9
   H2O + S-Adenosyl-homocysteine ⇌ Adenine + S-Ribosylhomocysteine  (cytosol)
   Genes: SHK85175.1

8. O-acetyl-L-homoserine:hydrogen sulfide S-(3-amino-3-carboxypropyl)transferase, EC 2.5.1.49, 4.2.99.10
   H2S + O-Acetyl-L-homoserine → Acetate + Homocysteine  (cytosol)
   Genes: SHK86094.1

9. S-Adenosyl-L-methionine:L-homocysteine S-methyltransferase, EC 2.1.1.10
   S-Adenosyl-L-methionine + Homocysteine → S-Adenosyl-homocysteine + L-Methionine + H+  (cytosol)
   Genes: SHK15600.1

10. S-Adenosyl-L-homocysteine hydrolase, EC 3.3.1.1
   H2O + S-Adenosyl-homocysteine → Homocysteine + Adenosine  (cytosol)

11. ATP:L-methionine S-adenosyltransferase, EC 2.5.1.6
   H2O + ATP + L-Methionine → Phosphate + PPi + S-Adenosyl-L-methionine + H+  (cytosol)
   Genes: SHJ55106.1

12. S-adenosyl-L-methionine:premithramycin-A3' C-methyltransferase, EC 2.1.1.-
   S-Adenosyl-L-methionine → S-Adenosyl-homocysteine + H+  (cytosol)

13. L-methionine:oxidized-thioredoxin S-oxidoreductase, EC 1.8.4.13, 1.8.4.14
   H2O + L-Methionine + trdox ⇌ L-Methionine S-oxide + trdrd  (cytosol)
   Genes: SHJ64180.1

14. O-acetyl-L-homoserine acetate-lyase (L-homocysteine forming)
   O-Acetyl-L-homoserine + H2S2O3 + trdrd → Acetate + H+ + Sulfite + Homocysteine + trdox  (cytosol)
   Genes: SHK86094.1

15. 5-Methyltetrahydrofolate:L-homocysteine S-methyltransferase, EC 2.1.1.13
   L-Methionine + Tetrahydrofolate → Homocysteine + 5-Methyltetrahydrofolate  (cytosol)

16. Succinyl-CoA:L-homoserine O-succinyltransferase, EC 2.3.1.46
   Succinyl-CoA + L-Homoserine → CoA + O-Succinyl-L-homoserine  (cytosol)
   Genes: SHK86059.1

17. O4-succinyl-L-homoserine:hydrogen sulfide S-(3-amino-3-carboxypropyl)transferase, EC 2.5.1.-, 2.5.1.48
   O-Succinyl-L-homoserine + H2S → Succinate + Homocysteine  (cytosol)
   Genes: SHK86094.1